One subsystem of AGORA2 Shigella flexneri CDC 796 83, a genome-scale metabolic model of Shigella flexneri CDC 796 83, version 2.01: 1048 reactions (part 2 of 5).

196. Glucuronate transport in via proton symport AM1c-glucuronide (cyclosporine), periplasmatic
   AM1c-glucuronide (cyclosporine) [periplasm] + H+ [periplasm] → AM1c-glucuronide (cyclosporine) [cytosol] + H+ [cytosol]

197. N-(4-Hydroxyphenyl)Propanamide Glucuronide (AM5 Glucuronide) diffusion extracellular to periplasm
   N-(4-Hydroxyphenyl)Propanamide Glucuronide (AM5 Glucuronide) [extracellular space] ⇌ N-(4-Hydroxyphenyl)Propanamide Glucuronide (AM5 Glucuronide) [periplasm]

198. Glucuronate transport in via proton symport N-(4-Hydroxyphenyl)Propanamide Glucuronide (AM5 Glucuronide), periplasmatic
   N-(4-Hydroxyphenyl)Propanamide Glucuronide (AM5 Glucuronide) [periplasm] + H+ [periplasm] → N-(4-Hydroxyphenyl)Propanamide Glucuronide (AM5 Glucuronide) [cytosol] + H+ [cytosol]

199. beta-glucuronidase reaction product export N-(4-Hydroxyphenyl)Propanamide (AM5), periplasmatic
   N-(4-Hydroxyphenyl)Propanamide (AM5) [cytosol] → N-(4-Hydroxyphenyl)Propanamide (AM5) [periplasm]

200. N-(4-Hydroxyphenyl)Propanamide (AM5) diffusion extracellular to periplasm
   N-(4-Hydroxyphenyl)Propanamide (AM5) [extracellular space] ⇌ N-(4-Hydroxyphenyl)Propanamide (AM5) [periplasm]

201. Desmethylnoralfentanil Glucuronide (AM6 Glucuronide) diffusion extracellular to periplasm
   Desmethylnoralfentanil Glucuronide (AM6 Glucuronide) [extracellular space] ⇌ Desmethylnoralfentanil Glucuronide (AM6 Glucuronide) [periplasm]

202. Glucuronate transport in via proton symport Desmethylnoralfentanil Glucuronide (AM6 Glucuronide), periplasmatic
   Desmethylnoralfentanil Glucuronide (AM6 Glucuronide) [periplasm] + H+ [periplasm] → Desmethylnoralfentanil Glucuronide (AM6 Glucuronide) [cytosol] + H+ [cytosol]

203. beta-glucuronidase reaction product export Desmethylnoralfentanil (AM6), periplasmatic
   Desmethylnoralfentanil (AM6) [cytosol] → Desmethylnoralfentanil (AM6) [periplasm]

204. Desmethylnoralfentanil (AM6) diffusion extracellular to periplasm
   Desmethylnoralfentanil (AM6) [extracellular space] ⇌ Desmethylnoralfentanil (AM6) [periplasm]

205. Carboxylamiodarone Glucuronide (M19) diffusion extracellular to periplasm
   Carboxylamiodarone Glucuronide (M19) [extracellular space] ⇌ Carboxylamiodarone Glucuronide (M19) [periplasm]

206. Glucuronate transport in via proton symport Carboxylamiodarone Glucuronide (M19), periplasmatic
   Carboxylamiodarone Glucuronide (M19) [periplasm] + H+ [periplasm] → Carboxylamiodarone Glucuronide (M19) [cytosol] + H+ [cytosol]

207. beta-glucuronidase reaction product export Carboxylamiodarone (M12), periplasmatic
   Carboxylamiodarone (M12) [cytosol] → Carboxylamiodarone (M12) [periplasm]

208. Carboxylamiodarone (M12) diffusion extracellular to periplasm
   Carboxylamiodarone (M12) [extracellular space] ⇌ Carboxylamiodarone (M12) [periplasm]

209. Amiodarone Glucuronide (M16) diffusion extracellular to periplasm
   Amiodarone Glucuronide (M16) [extracellular space] ⇌ Amiodarone Glucuronide (M16) [periplasm]

210. Glucuronate transport in via proton symport Amiodarone Glucuronide (M16), periplasmatic
   Amiodarone Glucuronide (M16) [periplasm] + H+ [periplasm] → Amiodarone Glucuronide (M16) [cytosol] + H+ [cytosol]

211. beta-glucuronidase reaction product export Amiodarone, periplasmatic
   Amiodarone [cytosol] → Amiodarone [periplasm]

212. Amiodarone diffusion extracellular to periplasm
   Amiodarone [extracellular space] ⇌ Amiodarone [periplasm]

213. Amantadine M6 Glucuronide diffusion extracellular to periplasm
   Amantadine M6 Glucuronide [extracellular space] ⇌ Amantadine M6 Glucuronide [periplasm]

214. Glucuronate transport in via proton symport Amantadine M6 Glucuronide, periplasmatic
   Amantadine M6 Glucuronide [periplasm] + H+ [periplasm] → Amantadine M6 Glucuronide [cytosol] + H+ [cytosol]

215. beta-glucuronidase reaction product export Oxidation Product Of M3 M6, periplasmatic
   Oxidation Product Of M3 M6 [cytosol] → Oxidation Product Of M3 M6 [periplasm]

216. Oxidation Product Of M3 M6 diffusion extracellular to periplasm
   Oxidation Product Of M3 M6 [extracellular space] ⇌ Oxidation Product Of M3 M6 [periplasm]

217. 4-Aminobenzoylglycine Glucuronide diffusion extracellular to periplasm
   4-Aminobenzoylglycine Glucuronide [extracellular space] ⇌ 4-Aminobenzoylglycine Glucuronide [periplasm]

218. Glucuronate transport in via proton symport 4-Aminobenzoylglycine Glucuronide, periplasmatic
   4-Aminobenzoylglycine Glucuronide [periplasm] + H+ [periplasm] → 4-Aminobenzoylglycine Glucuronide [cytosol] + H+ [cytosol]

219. beta-glucuronidase reaction product export 4-Aminobenzoylglycine, periplasmatic
   4-Aminobenzoylglycine [cytosol] → 4-Aminobenzoylglycine [periplasm]

220. 4-Aminobenzoylglycine diffusion extracellular to periplasm
   4-Aminobenzoylglycine [extracellular space] ⇌ 4-Aminobenzoylglycine [periplasm]

221. 7-Amino Nitrozepam diffusion extracellular to periplasm
   7-Amino Nitrozepam [extracellular space] ⇌ 7-Amino Nitrozepam [periplasm]

222. L-arabinose diffusion extracellular to periplasm
   L-arabinose [extracellular space] ⇌ L-arabinose [periplasm]

223. L-arabinose transport via ABC system, periplasmatic, EC 3.6.3.17
   L-arabinose [periplasm] + ATP [cytosol] + H2O [cytosol] → ADP [cytosol] + L-arabinose [cytosol] + H+ [cytosol] + phosphate [cytosol]

224. Arbutin diffusion extracellular to periplasm
   Arbutin [extracellular space] ⇌ Arbutin [periplasm]

225. arbutin transport via PEP:Pyr PTS, periplasmatic
   Arbutin [periplasm] + Phosphoenolpyruvate [cytosol] → Arbutin 6-phosphate [cytosol] + Pyruvate [cytosol]

226. L-arginine diffusion extracellular to periplasm
   L-arginine [extracellular space] ⇌ L-arginine [periplasm]

227. Y+Lat2 Utilized Transport, periplasmatic
   L-arginine [periplasm] + Ornithine [cytosol] ⇌ L-arginine [cytosol] + Ornithine [periplasm]

228. ornithine transport via ABC system, periplasmatic, EC 3.6.3.21
   ATP [cytosol] + H2O [cytosol] + Ornithine [periplasm] → ADP [cytosol] + H+ [cytosol] + Ornithine [cytosol] + phosphate [cytosol]

229. putrescine/ornithine antiporter, periplasmatic
   Ornithine [cytosol] + Putrescine [periplasm] ⇌ Ornithine [periplasm] + Putrescine [cytosol]

230. Ornithine diffusion extracellular to periplasm
   Ornithine [extracellular space] ⇌ Ornithine [periplasm]

231. arsenite diffusion extracellular to periplasm
   arsenite [extracellular space] ⇌ arsenite [periplasm]

232. arsenite transport via diffusion, periplasmatic
   arsenite [periplasm] ⇌ arsenite [cytosol]

233. arsenate diffusion extracellular to periplasm
   arsenate [extracellular space] ⇌ arsenate [periplasm]

234. Arsenate transport via permease, periplasmatic
   arsenate [periplasm] ⇌ arsenate [cytosol]

235. L-aspartate diffusion extracellular to periplasm
   L-aspartate [extracellular space] ⇌ L-aspartate [periplasm]

236. L-aspartate transport via ABC system, periplasmatic, EC 3.6.3.21
   L-aspartate [periplasm] + ATP [cytosol] + H2O [cytosol] → ADP [cytosol] + L-aspartate [cytosol] + H+ [cytosol] + phosphate [cytosol]

237. Aspartate transport via proton symport (2 H) irreversible, periplasmatic
   L-aspartate [periplasm] + 2 H+ [periplasm] → L-aspartate [cytosol] + 2 H+ [cytosol]

238. L-asparate transport via proton symport (3 H), periplasmatic
   L-aspartate [periplasm] + 3 H+ [periplasm] → L-aspartate [cytosol] + 3 H+ [cytosol]

239. L-aspartate transport in via proton symport, periplasmatic
   L-aspartate [periplasm] + H+ [periplasm] → L-aspartate [cytosol] + H+ [cytosol]

240. beta-glucuronidase reaction product export atorvastatin-acid, periplasmatic
   atorvastatin-acid [cytosol] → atorvastatin-acid [periplasm]

241. atorvastatin-acid diffusion extracellular to periplasm
   atorvastatin-acid [extracellular space] ⇌ atorvastatin-acid [periplasm]

242. atorvastatin-acyl-glucuronide / G2 diffusion extracellular to periplasm
   atorvastatin-acyl-glucuronide / G2 [extracellular space] ⇌ atorvastatin-acyl-glucuronide / G2 [periplasm]

243. Glucuronate transport in via proton symport atorvastatin-acyl-glucuronide / G2, periplasmatic
   atorvastatin-acyl-glucuronide / G2 [periplasm] + H+ [periplasm] → atorvastatin-acyl-glucuronide / G2 [cytosol] + H+ [cytosol]

244. atorvastatin-ether-glucuronide -G1 diffusion extracellular to periplasm
   atorvastatin-ether-glucuronide -G1 [extracellular space] ⇌ atorvastatin-ether-glucuronide -G1 [periplasm]

245. Glucuronate transport in via proton symport atorvastatin-ether-glucuronide -G1, periplasmatic
   atorvastatin-ether-glucuronide -G1 [periplasm] + H+ [periplasm] → atorvastatin-ether-glucuronide -G1 [cytosol] + H+ [cytosol]

246. atorvastatin-lactone-ether-glucuronide / G3 diffusion extracellular to periplasm
   atorvastatin-lactone-ether-glucuronide / G3 [extracellular space] ⇌ atorvastatin-lactone-ether-glucuronide / G3 [periplasm]

247. Glucuronate transport in via proton symport atorvastatin-lactone-ether-glucuronide / G3, periplasmatic
   atorvastatin-lactone-ether-glucuronide / G3 [periplasm] + H+ [periplasm] → atorvastatin-lactone-ether-glucuronide / G3 [cytosol] + H+ [cytosol]

248. beta-glucuronidase reaction product export atorvastatin-lactone, periplasmatic
   atorvastatin-lactone [cytosol] → atorvastatin-lactone [periplasm]

249. atorvastatin-lactone diffusion extracellular to periplasm
   atorvastatin-lactone [extracellular space] ⇌ atorvastatin-lactone [periplasm]

250. Bis-(P-Hydroxy-Phenyl)-Pyridyl-2-Methane Glucuronide diffusion extracellular to periplasm
   Bis-(P-Hydroxy-Phenyl)-Pyridyl-2-Methane Glucuronide [extracellular space] ⇌ Bis-(P-Hydroxy-Phenyl)-Pyridyl-2-Methane Glucuronide [periplasm]

251. Glucuronate transport in via proton symport Bis-(P-Hydroxy-Phenyl)-Pyridyl-2-Methane Glucuronide, periplasmatic
   Bis-(P-Hydroxy-Phenyl)-Pyridyl-2-Methane Glucuronide [periplasm] + H+ [periplasm] → Bis-(P-Hydroxy-Phenyl)-Pyridyl-2-Methane Glucuronide [cytosol] + H+ [cytosol]

252. beta-glucuronidase reaction product export (Bis-(P-Hydroxyphenyl)-Pyridyl-2-Methane, periplasmatic
   (Bis-(P-Hydroxyphenyl)-Pyridyl-2-Methane [cytosol] → (Bis-(P-Hydroxyphenyl)-Pyridyl-2-Methane [periplasm]

253. (Bis-(P-Hydroxyphenyl)-Pyridyl-2-Methane diffusion extracellular to periplasm
   (Bis-(P-Hydroxyphenyl)-Pyridyl-2-Methane [extracellular space] ⇌ (Bis-(P-Hydroxyphenyl)-Pyridyl-2-Methane [periplasm]

254. beta-glucuronidase reaction product export BILR 355, periplasmatic
   BILR 355 [cytosol] → BILR 355 [periplasm]

255. BILR 355 diffusion extracellular to periplasm
   BILR 355 [extracellular space] ⇌ BILR 355 [periplasm]

256. BILR M10 diffusion extracellular to periplasm
   BILR M10 [extracellular space] ⇌ BILR M10 [periplasm]

257. Glucuronate transport in via proton symport BILR M10, periplasmatic
   BILR M10 [periplasm] + H+ [periplasm] → BILR M10 [cytosol] + H+ [cytosol]

258. BILR M12 diffusion extracellular to periplasm
   BILR M12 [extracellular space] ⇌ BILR M12 [periplasm]

259. Glucuronate transport in via proton symport BILR M12, periplasmatic
   BILR M12 [periplasm] + H+ [periplasm] → BILR M12 [cytosol] + H+ [cytosol]

260. beta-glucuronidase reaction product export BILR M14, periplasmatic
   BILR M14 [cytosol] → BILR M14 [periplasm]

261. BILR M14 diffusion extracellular to periplasm
   BILR M14 [extracellular space] ⇌ BILR M14 [periplasm]

262. BILR M15 diffusion extracellular to periplasm
   BILR M15 [extracellular space] ⇌ BILR M15 [periplasm]

263. Glucuronate transport in via proton symport BILR M15, periplasmatic
   BILR M15 [periplasm] + H+ [periplasm] → BILR M15 [cytosol] + H+ [cytosol]

264. BILR M16 diffusion extracellular to periplasm
   BILR M16 [extracellular space] ⇌ BILR M16 [periplasm]

265. Glucuronate transport in via proton symport BILR M16, periplasmatic
   BILR M16 [periplasm] + H+ [periplasm] → BILR M16 [cytosol] + H+ [cytosol]

266. beta-glucuronidase reaction product export BILR M7, periplasmatic
   BILR M7 [cytosol] → BILR M7 [periplasm]

267. BILR M7 diffusion extracellular to periplasm
   BILR M7 [extracellular space] ⇌ BILR M7 [periplasm]

268. Bosentan Glucuronide diffusion extracellular to periplasm
   Bosentan Glucuronide [extracellular space] ⇌ Bosentan Glucuronide [periplasm]

269. Glucuronate transport in via proton symport Bosentan Glucuronide, periplasmatic
   Bosentan Glucuronide [periplasm] + H+ [periplasm] → Bosentan Glucuronide [cytosol] + H+ [cytosol]

270. beta-glucuronidase reaction product export Bosentan, periplasmatic
   Bosentan [cytosol] → Bosentan [periplasm]

271. Bosentan diffusion extracellular to periplasm
   Bosentan [extracellular space] ⇌ Bosentan [periplasm]

272. Biotin diffusion extracellular to periplasm
   Biotin [extracellular space] ⇌ Biotin [periplasm]

273. Biotin uptake via permease (reversible), periplasmatic
   Biotin [periplasm] ⇌ Biotin [cytosol]

274. butanesulfonate diffusion extracellular to periplasm
   butanesulfonate [extracellular space] ⇌ butanesulfonate [periplasm]

275. butanesulfonate transport via ABC system, periplasmatic
   ATP [cytosol] + butanesulfonate [periplasm] + H2O [cytosol] → ADP [cytosol] + butanesulfonate [cytosol] + H+ [cytosol] + phosphate [cytosol]

276. Benzamide transport via proton symport, periplasm
   Benzamide [periplasm] + H+ [periplasm] ⇌ Benzamide [cytosol] + H+ [cytosol]

277. Benzoic Acid Glucuronide diffusion extracellular to periplasm
   Benzoic Acid Glucuronide [extracellular space] ⇌ Benzoic Acid Glucuronide [periplasm]

278. Glucuronate transport in via proton symport Benzoic Acid Glucuronide, periplasmatic
   Benzoic Acid Glucuronide [periplasm] + H+ [periplasm] → Benzoic Acid Glucuronide [cytosol] + H+ [cytosol]

279. beta-glucuronidase reaction product export Benzoate, periplasmatic
   benzoate [cytosol] → benzoate [periplasm]

280. benzoate diffusion extracellular to periplasm
   benzoate [extracellular space] ⇌ benzoate [periplasm]

281. calcium(2+) diffusion extracellular to periplasm, EC 3.6.3.8
   calcium(2+) [extracellular space] ⇌ calcium(2+) [periplasm]

282. Calcium transport via proton antiport, irreversible, periplasmatic
   calcium(2+) [periplasm] + H+ [cytosol] → calcium(2+) [cytosol] + H+ [periplasm]

283. S-carboxy ibuprofen glucuronide diffusion extracellular to periplasm
   S-carboxy ibuprofen glucuronide [extracellular space] ⇌ S-carboxy ibuprofen glucuronide [periplasm]

284. Glucuronate transport in via proton symport (in),S-carboxy ibuprofen glucuronide, periplasmatic
   S-carboxy ibuprofen glucuronide [periplasm] + H+ [periplasm] → S-carboxy ibuprofen glucuronide [cytosol] + H+ [cytosol]

285. beta-glucuronidase reaction product export,S-carboxy ibuprofen, periplasmatic
   S-carboxy ibuprofen [cytosol] → S-carboxy ibuprofen [periplasm]

286. S-carboxy ibuprofen diffusion extracellular to periplasm
   S-carboxy ibuprofen [extracellular space] ⇌ S-carboxy ibuprofen [periplasm]

287. Cob(I)alamin diffusion extracellular to periplasm
   Cob(I)alamin [extracellular space] ⇌ Cob(I)alamin [periplasm]

288. Cob(1)alamin transport via ABC system, periplasmatic, EC 3.6.3.33
   ATP [cytosol] + Cob(I)alamin [periplasm] + H2O [cytosol] → ADP [cytosol] + Cob(I)alamin [cytosol] + H+ [cytosol] + phosphate [cytosol]

289. Cobalamin secretion, periplasmatic
   Cob(I)alamin [cytosol] → Cob(I)alamin [periplasm]

290. Cob(II)alamin diffusion extracellular to periplasm
   Cob(II)alamin [extracellular space] ⇌ Cob(II)alamin [periplasm]

291. Cob(II)alamin transport via ABC system, periplasmatic
   ATP [cytosol] + Cob(II)alamin [periplasm] + H2O [cytosol] → ADP [cytosol] + Cob(II)alamin [cytosol] + H+ [cytosol] + phosphate [cytosol]

292. Carbamazepine Glucuronide diffusion extracellular to periplasm
   Carbamazepine Glucuronide [extracellular space] ⇌ Carbamazepine Glucuronide [periplasm]

293. Glucuronate transport in via proton symport Carbamazepine Glucuronide, periplasmatic
   Carbamazepine Glucuronide [periplasm] + H+ [periplasm] → Carbamazepine Glucuronide [cytosol] + H+ [cytosol]

294. beta-glucuronidase reaction product export Carbamazepine, periplasmatic
   Carbamazepine [cytosol] → Carbamazepine [periplasm]

295. Carbamazepine diffusion extracellular to periplasm
   Carbamazepine [extracellular space] ⇌ Carbamazepine [periplasm]

296. cadmium transport out via ABC system, periplasmatic
   ATP [cytosol] + Cadmium [cytosol] + H2O [cytosol] → ADP [cytosol] + Cadmium [periplasm] + H+ [cytosol] + phosphate [cytosol]

297. Cadmium diffusion extracellular to periplasm
   Cadmium [extracellular space] ⇌ Cadmium [periplasm]

298. CD6168 Glucuronide diffusion extracellular to periplasm
   CD6168 Glucuronide [extracellular space] ⇌ CD6168 Glucuronide [periplasm]

299. Glucuronate transport in via proton symport CD6168 Glucuronide, periplasmatic
   CD6168 Glucuronide [periplasm] + H+ [periplasm] → CD6168 Glucuronide [cytosol] + H+ [cytosol]

300. beta-glucuronidase reaction product export CD6168, periplasmatic
   CD6168 [cytosol] → CD6168 [periplasm]

301. CD6168 diffusion extracellular to periplasm
   CD6168 [extracellular space] ⇌ CD6168 [periplasm]

302. L-cysteinylglycine diffusion extracellular to periplasm
   L-cysteinylglycine [extracellular space] ⇌ L-cysteinylglycine [periplasm]

303. L-cysteinylglycine transport via ABC system, periplasmatic
   ATP [cytosol] + L-cysteinylglycine [periplasm] + H2O [cytosol] → ADP [cytosol] + L-cysteinylglycine [cytosol] + H+ [cytosol] + phosphate [cytosol]

304. Chloramphenicol 3-Glucuronide diffusion extracellular to periplasm
   Chloramphenicol 3-Glucuronide [extracellular space] ⇌ Chloramphenicol 3-Glucuronide [periplasm]

305. Glucuronate transport in via proton symport Chloramphenicol 3-Glucuronide, periplasmatic
   Chloramphenicol 3-Glucuronide [periplasm] + H+ [periplasm] → Chloramphenicol 3-Glucuronide [cytosol] + H+ [cytosol]

306. beta-glucuronidase reaction product export Chloramphenicol, periplasmatic
   Chloramphenicol [cytosol] → Chloramphenicol [periplasm]

307. Chloramphenicol diffusion extracellular to periplasm
   Chloramphenicol [extracellular space] ⇌ Chloramphenicol [periplasm]

308. Choline diffusion extracellular to periplasm
   Choline [extracellular space] ⇌ Choline [periplasm]

309. choline transport via proton symport, reversible, periplasmatic
   Choline [periplasm] + H+ [periplasm] ⇌ Choline [cytosol] + H+ [cytosol]

310. Citrate diffusion extracellular to periplasm
   Citrate [extracellular space] ⇌ Citrate [periplasm]

311. Citrate transport via succinate antiport, periplasmatic
   Citrate [periplasm] + Succinate [cytosol] ⇌ Citrate [cytosol] + Succinate [periplasm]

312. succinate transport via proton symport (2 H), periplasmatic
   2 H+ [periplasm] + Succinate [periplasm] → 2 H+ [cytosol] + Succinate [cytosol]

313. succinate transport via proton symport, periplasmatic
   H+ [periplasm] + Succinate [periplasm] ⇌ H+ [cytosol] + Succinate [cytosol]

314. Succintate transport via proton symport (3 H), periplasmatic
   3 H+ [periplasm] + Succinate [periplasm] → 3 H+ [cytosol] + Succinate [cytosol]

315. Succinate diffusion extracellular to periplasm
   Succinate [extracellular space] ⇌ Succinate [periplasm]

316. Carboxycelecoxib Glucuronide diffusion extracellular to periplasm
   Carboxycelecoxib Glucuronide [extracellular space] ⇌ Carboxycelecoxib Glucuronide [periplasm]

317. Glucuronate transport in via proton symport Carboxycelecoxib Glucuronide, periplasmatic
   Carboxycelecoxib Glucuronide [periplasm] + H+ [periplasm] → Carboxycelecoxib Glucuronide [cytosol] + H+ [cytosol]

318. beta-glucuronidase reaction product export Carboxycelecoxib, periplasmatic
   Carboxycelecoxib [cytosol] → Carboxycelecoxib [periplasm]

319. Carboxycelecoxib diffusion extracellular to periplasm
   Carboxycelecoxib [extracellular space] ⇌ Carboxycelecoxib [periplasm]

320. Celecoxib Glucuronide diffusion extracellular to periplasm
   Celecoxib Glucuronide [extracellular space] ⇌ Celecoxib Glucuronide [periplasm]

321. Glucuronate transport in via proton symport Celecoxib Glucuronide, periplasmatic
   Celecoxib Glucuronide [periplasm] + H+ [periplasm] → Celecoxib Glucuronide [cytosol] + H+ [cytosol]

322. beta-glucuronidase reaction product export Celecoxib, periplasmatic
   Celecoxib [cytosol] → Celecoxib [periplasm]

323. Celecoxib diffusion extracellular to periplasm
   Celecoxib [extracellular space] ⇌ Celecoxib [periplasm]

324. beta-glucuronidase reaction product export Clopidogrel Carboxylic Acid, periplasmatic
   Clopidogrel Carboxylic Acid [cytosol] → Clopidogrel Carboxylic Acid [periplasm]

325. Clopidogrel Carboxylic Acid diffusion extracellular to periplasm
   Clopidogrel Carboxylic Acid [extracellular space] ⇌ Clopidogrel Carboxylic Acid [periplasm]

326. Clopidogrel Acyl-Beta-D-Glucuronide diffusion extracellular to periplasm
   Clopidogrel Acyl-Beta-D-Glucuronide [extracellular space] ⇌ Clopidogrel Acyl-Beta-D-Glucuronide [periplasm]

327. Glucuronate transport in via proton symport Clopidogrel Acyl-Beta-D-Glucuronide, periplasmatic
   Clopidogrel Acyl-Beta-D-Glucuronide [periplasm] + H+ [periplasm] → Clopidogrel Acyl-Beta-D-Glucuronide [cytosol] + H+ [cytosol]

328. Chloride diffusion extracellular to periplasm
   Chloride [extracellular space] ⇌ Chloride [periplasm]

329. Major Facilitator(MFS) TCDB:2.A.1.14.6, periplasmatic
   Chloride [periplasm] ⇌ Chloride [cytosol]

330. carbon dioxide diffusion extracellular to periplasm
   CO2 [extracellular space] ⇌ CO2 [periplasm]

331. CO2 Transporter via Diffusion, periplasmatic
   CO2 [periplasm] ⇌ CO2 [cytosol]

332. Co2+ diffusion extracellular to periplasm
   Co2+ [extracellular space] ⇌ Co2+ [periplasm]

333. cobalt transport in/out via permease (no H+), periplasmatic
   Co2+ [cytosol] ⇌ Co2+ [periplasm]

334. beta-glucuronidase reaction product export cerivastatin-M1, periplasmatic
   cerivastatin-M1 [cytosol] → cerivastatin-M1 [periplasm]

335. cerivastatin-M1 diffusion extracellular to periplasm
   cerivastatin-M1 [extracellular space] ⇌ cerivastatin-M1 [periplasm]

336. beta-glucuronidase reaction product export cerivastatin-M23, periplasmatic
   cerivastatin-M23 [cytosol] → cerivastatin-M23 [periplasm]

337. cerivastatin-M23 diffusion extracellular to periplasm
   cerivastatin-M23 [extracellular space] ⇌ cerivastatin-M23 [periplasm]

338. Cu2+ diffusion extracellular to periplasm
   Cu2+ [extracellular space] ⇌ Cu2+ [periplasm]

339. Copper transport via ABC system, periplasmatic
   ATP [cytosol] + Cu2+ [periplasm] + H2O [cytosol] → ADP [cytosol] + Cu2+ [cytosol] + H+ [cytosol] + phosphate [cytosol]

340. Copper export via ATPase, periplasmatic
   ATP [cytosol] + Cu2+ [cytosol] + H2O [cytosol] → ADP [cytosol] + Cu2+ [periplasm] + H+ [cytosol] + phosphate [cytosol]

341. cerivastatin-M1-glucuronide diffusion extracellular to periplasm
   cerivastatin-M1-glucuronide [extracellular space] ⇌ cerivastatin-M1-glucuronide [periplasm]

342. Glucuronate transport in via proton symport cerivastatin-M1-glucuronide, periplasmatic
   cerivastatin-M1-glucuronide [periplasm] + H+ [periplasm] → cerivastatin-M1-glucuronide [cytosol] + H+ [cytosol]

343. cerivastatin-M23-glucuronide diffusion extracellular to periplasm
   cerivastatin-M23-glucuronide [extracellular space] ⇌ cerivastatin-M23-glucuronide [periplasm]

344. Glucuronate transport in via proton symport cerivastatin-M23-glucuronide, periplasmatic
   cerivastatin-M23-glucuronide [periplasm] + H+ [periplasm] → cerivastatin-M23-glucuronide [cytosol] + H+ [cytosol]

345. L-cysteine diffusion extracellular to periplasm
   L-cysteine [extracellular space] ⇌ L-cysteine [periplasm]

346. L-cysteine reversible transport via proton symport, periplasmatic
   L-cysteine [periplasm] + H+ [periplasm] ⇌ L-cysteine [cytosol] + H+ [cytosol]

347. Cytidine diffusion extracellular to periplasm
   Cytidine [extracellular space] ⇌ Cytidine [periplasm]

348. cytidine transport in via proton symport, periplasmatic
   Cytidine [periplasm] + H+ [periplasm] → Cytidine [cytosol] + H+ [cytosol]

349. Cytidine Transport in via Sodium Symport, periplasmatic
   Cytidine [periplasm] + Sodium [periplasm] → Cytidine [cytosol] + Sodium [cytosol]

350. Clonazepam diffusion extracellular to periplasm
   Clonazepam [extracellular space] ⇌ Clonazepam [periplasm]

351. Deaminated Amiodarone Glucuronide (M14) diffusion extracellular to periplasm
   Deaminated Amiodarone Glucuronide (M14) [extracellular space] ⇌ Deaminated Amiodarone Glucuronide (M14) [periplasm]

352. Glucuronate transport in via proton symport Deaminated Amiodarone Glucuronide (M14), periplasmatic
   Deaminated Amiodarone Glucuronide (M14) [periplasm] + H+ [periplasm] → Deaminated Amiodarone Glucuronide (M14) [cytosol] + H+ [cytosol]

353. beta-glucuronidase reaction product export Deaminated Amiodarone (M5), periplasmatic
   Deaminated Amiodarone (M5) [cytosol] → Deaminated Amiodarone (M5) [periplasm]

354. Deaminated Amiodarone (M5) diffusion extracellular to periplasm
   Deaminated Amiodarone (M5) [extracellular space] ⇌ Deaminated Amiodarone (M5) [periplasm]

355. 2-deoxyadenosine diffusion extracellular to periplasm
   2-deoxyadenosine [extracellular space] ⇌ 2-deoxyadenosine [periplasm]

356. deoxyadenosine transport in via proton symport reversible, periplasmatic
   2-deoxyadenosine [periplasm] + H+ [periplasm] ⇌ 2-deoxyadenosine [cytosol] + H+ [cytosol]

357. Diclofenac Acyl Glucuronide diffusion extracellular to periplasm
   Diclofenac Acyl Glucuronide [extracellular space] ⇌ Diclofenac Acyl Glucuronide [periplasm]

358. Glucuronate transport in via proton symport Diclofenac Acyl Glucuronide, periplasmatic
   Diclofenac Acyl Glucuronide [periplasm] + H+ [periplasm] → Diclofenac Acyl Glucuronide [cytosol] + H+ [cytosol]

359. beta-glucuronidase reaction product export Diclofenac, periplasmatic
   Diclofenac [cytosol] → Diclofenac [periplasm]

360. Diclofenac diffusion extracellular to periplasm
   Diclofenac [extracellular space] ⇌ Diclofenac [periplasm]

361. Deoxycytidine diffusion extracellular to periplasm
   Deoxycytidine [extracellular space] ⇌ Deoxycytidine [periplasm]

362. deoxycytidine transport in via proton symport reversible, periplasmatic
   Deoxycytidine [periplasm] + H+ [periplasm] ⇌ Deoxycytidine [cytosol] + H+ [cytosol]

363. Di-N-Desethylamiodarone Glucuronide Conjugate (DDEA_Glc)  diffusion extracellular to periplasm
   Di-N-Desethylamiodarone Glucuronide Conjugate (DDEA_Glc) [extracellular space] ⇌ Di-N-Desethylamiodarone Glucuronide Conjugate (DDEA_Glc) [periplasm]

364. Glucuronate transport in via proton symport Di-N-Desethylamiodarone Glucuronide Conjugate (DDEA_Glc), periplasmatic
   Di-N-Desethylamiodarone Glucuronide Conjugate (DDEA_Glc) [periplasm] + H+ [periplasm] → Di-N-Desethylamiodarone Glucuronide Conjugate (DDEA_Glc) [cytosol] + H+ [cytosol]

365. beta-glucuronidase reaction product export Di-N-Desethylamiodarone (DDEA), periplasmatic
   Di-N-Desethylamiodarone (DDEA) [cytosol] → Di-N-Desethylamiodarone (DDEA) [periplasm]

366. Di-N-Desethylamiodarone (DDEA)  diffusion extracellular to periplasm
   Di-N-Desethylamiodarone (DDEA) [extracellular space] ⇌ Di-N-Desethylamiodarone (DDEA) [periplasm]

367. Desmethylastemozole Glucuronide diffusion extracellular to periplasm
   Desmethylastemozole Glucuronide [extracellular space] ⇌ Desmethylastemozole Glucuronide [periplasm]

368. Glucuronate transport in via proton symport Desmethylastemozole Glucuronide, periplasmatic
   Desmethylastemozole Glucuronide [periplasm] + H+ [periplasm] → Desmethylastemozole Glucuronide [cytosol] + H+ [cytosol]

369. beta-glucuronidase reaction product export Desmethylastemizole, periplasmatic
   Desmethylastemizole [cytosol] → Desmethylastemizole [periplasm]

370. Desmethylastemizole diffusion extracellular to periplasm
   Desmethylastemizole [extracellular space] ⇌ Desmethylastemizole [periplasm]

371. Gemcitabine diffusion extracellular to periplasm
   Gemcitabine [extracellular space] ⇌ Gemcitabine [periplasm]

372. Cytidine Deaminase (Gemcitabine), periplasmatic
   Gemcitabine + H2O + H+ → 2,2-Difluorodeoxyuridine + Ammonium  (periplasm)

373. 2,2-Difluorodeoxyuridine diffusion extracellular to periplasm
   2,2-Difluorodeoxyuridine [extracellular space] ⇌ 2,2-Difluorodeoxyuridine [periplasm]

374. Deoxyguanosine diffusion extracellular to periplasm
   Deoxyguanosine [extracellular space] ⇌ Deoxyguanosine [periplasm]

375. deoxyguanosine transport in via proton symport, periplasmatic
   Deoxyguanosine [periplasm] + H+ [periplasm] → Deoxyguanosine [cytosol] + H+ [cytosol]

376. 5,6-Dihydro-5-fluorouracil diffusion extracellular to periplasm
   5,6-Dihydro-5-fluorouracil [extracellular space] ⇌ 5,6-Dihydro-5-fluorouracil [periplasm]

377. 5,6-Dihydro 5-Fluoro Uracil Transport via Faciliated Diffusion, periplasmatic
   5,6-Dihydro-5-fluorouracil [periplasm] ⇌ 5,6-Dihydro-5-fluorouracil [cytosol]

378. 3-(2,3-Dihydroxyphenyl)propanoate diffusion extracellular to periplasm
   3-(2,3-Dihydroxyphenyl)propanoate [extracellular space] ⇌ 3-(2,3-Dihydroxyphenyl)propanoate [periplasm]

379. 3-(2,3-Dihydroxyphenyl)propanoate transport in via proton symport reversible, periplasmatic
   3-(2,3-Dihydroxyphenyl)propanoate [periplasm] + H+ [periplasm] ⇌ 3-(2,3-Dihydroxyphenyl)propanoate [cytosol] + H+ [cytosol]

380. Digoxin 16-Glucuronide diffusion extracellular to periplasm
   Digoxin 16-Glucuronide [extracellular space] ⇌ Digoxin 16-Glucuronide [periplasm]

381. Glucuronate transport in via proton symport Digoxin 16-Glucuronide, periplasmatic
   Digoxin 16-Glucuronide [periplasm] + H+ [periplasm] → Digoxin 16-Glucuronide [cytosol] + H+ [cytosol]

382. beta-glucuronidase reaction product export Digoxin, periplasmatic
   Digoxin [cytosol] → Digoxin [periplasm]

383. Digoxin diffusion extracellular to periplasm
   Digoxin [extracellular space] ⇌ Digoxin [periplasm]

384. Deoxyinosine diffusion extracellular to periplasm
   Deoxyinosine [extracellular space] ⇌ Deoxyinosine [periplasm]

385. deoxyinosine transport in via proton symport, periplasmatic
   Deoxyinosine [periplasm] + H+ [periplasm] → Deoxyinosine [cytosol] + H+ [cytosol]

386. Deleobuvir Glucuronide diffusion extracellular to periplasm
   Deleobuvir Glucuronide [extracellular space] ⇌ Deleobuvir Glucuronide [periplasm]

387. Glucuronate transport in via proton symport Deleobuvir Glucuronide, periplasmatic
   Deleobuvir Glucuronide [periplasm] + H+ [periplasm] → Deleobuvir Glucuronide [cytosol] + H+ [cytosol]

388. beta-glucuronidase reaction product export Deleobuvir, periplasmatic
   Deleobuvir [cytosol] → Deleobuvir [periplasm]

389. Deleobuvir diffusion extracellular to periplasm
   Deleobuvir [extracellular space] ⇌ Deleobuvir [periplasm]

390. Dimethyl sulfoxide diffusion extracellular to periplasm
   Dimethyl sulfoxide [extracellular space] ⇌ Dimethyl sulfoxide [periplasm]

391. Dimethyl sulfide diffusion extracellular to periplasm
   Dimethyl sulfide [extracellular space] ⇌ Dimethyl sulfide [periplasm]

392. beta-glucuronidase reaction product export 5-O-Desmethyl Donepezil, periplasmatic
   5-O-Desmethyl Donepezil [cytosol] → 5-O-Desmethyl Donepezil [periplasm]

393. 5-O-Desmethyl Donepezil diffusion extracellular to periplasm
   5-O-Desmethyl Donepezil [extracellular space] ⇌ 5-O-Desmethyl Donepezil [periplasm]

394. beta-glucuronidase reaction product export 6-O-Desmethyldonepezil, periplasmatic
   6-O-Desmethyldonepezil [cytosol] → 6-O-Desmethyldonepezil [periplasm]

395. 6-O-Desmethyldonepezil diffusion extracellular to periplasm
   6-O-Desmethyldonepezil [extracellular space] ⇌ 6-O-Desmethyldonepezil [periplasm]

396. Donepezil Metabolite M11 diffusion extracellular to periplasm
   Donepezil Metabolite M11 [extracellular space] ⇌ Donepezil Metabolite M11 [periplasm]

397. Glucuronate transport in via proton symport Donepezil Metabolite M11, periplasmatic
   Donepezil Metabolite M11 [periplasm] + H+ [periplasm] → Donepezil Metabolite M11 [cytosol] + H+ [cytosol]

398. Donepezil Metabolite M12 diffusion extracellular to periplasm
   Donepezil Metabolite M12 [extracellular space] ⇌ Donepezil Metabolite M12 [periplasm]

399. Glucuronate transport in via proton symport Donepezil Metabolite M12, periplasmatic
   Donepezil Metabolite M12 [periplasm] + H+ [periplasm] → Donepezil Metabolite M12 [cytosol] + H+ [cytosol]

400. Donepezil Metabolite M13 diffusion extracellular to periplasm
   Donepezil Metabolite M13 [extracellular space] ⇌ Donepezil Metabolite M13 [periplasm]

401. Glucuronate transport in via proton symport Donepezil Metabolite M13, periplasmatic
   Donepezil Metabolite M13 [periplasm] + H+ [periplasm] → Donepezil Metabolite M13 [cytosol] + H+ [cytosol]

402. Donepezil Metabolite M14 diffusion extracellular to periplasm
   Donepezil Metabolite M14 [extracellular space] ⇌ Donepezil Metabolite M14 [periplasm]

403. Glucuronate transport in via proton symport Donepezil Metabolite M14, periplasmatic
   Donepezil Metabolite M14 [periplasm] + H+ [periplasm] → Donepezil Metabolite M14 [cytosol] + H+ [cytosol]

404. beta-glucuronidase reaction product export Donepezil Metabolite M9, periplasmatic
   Donepezil Metabolite M9 [cytosol] → Donepezil Metabolite M9 [periplasm]

405. Donepezil Metabolite M9 diffusion extracellular to periplasm
   Donepezil Metabolite M9 [extracellular space] ⇌ Donepezil Metabolite M9 [periplasm]

406. Etravarine Dihydroxylated Glucuronide diffusion extracellular to periplasm
   Etravarine Dihydroxylated Glucuronide [extracellular space] ⇌ Etravarine Dihydroxylated Glucuronide [periplasm]

407. Glucuronate transport in via proton symport Etravarine Dihydroxylated Glucuronide, periplasmatic
   Etravarine Dihydroxylated Glucuronide [periplasm] + H+ [periplasm] → Etravarine Dihydroxylated Glucuronide [cytosol] + H+ [cytosol]

408. beta-glucuronidase reaction product export Etravarine Dihydroxylated (M4  M5  M6), periplasmatic
   Etravarine Dihydroxylated (M4, M5, M6) [cytosol] → Etravarine Dihydroxylated (M4, M5, M6) [periplasm]

409. Etravarine Dihydroxylated (M4, M5, M6) diffusion extracellular to periplasm
   Etravarine Dihydroxylated (M4, M5, M6) [extracellular space] ⇌ Etravarine Dihydroxylated (M4, M5, M6) [periplasm]

410. Dihydroxyvoriconazole Glucuronide diffusion extracellular to periplasm
   Dihydroxyvoriconazole Glucuronide [extracellular space] ⇌ Dihydroxyvoriconazole Glucuronide [periplasm]

411. Glucuronate transport in via proton symport Dihydroxyvoriconazole Glucuronide, periplasmatic
   Dihydroxyvoriconazole Glucuronide [periplasm] + H+ [periplasm] → Dihydroxyvoriconazole Glucuronide [cytosol] + H+ [cytosol]

Subsystem: Transport, periplasmatic